Oxidative phosphorylation in an organism or community that the file does not name
Subsystem of Model Exported from COBRA Toolbox (CarolinSchulte/Rlv3481-lifestyles), a genome-scale metabolic model of an organism or community that the file does not name. It holds 5 reactions and 41 genes.

- ADP [cytosol_0] + Phosphate [cytosol_0] + 4 H+ [extracellular_0] → H2O [cytosol_0] + ATP [cytosol_0] + 3 H+ [cytosol_0]. F-ATPase (EC 3.6.3.14), encoded by RL_RS04835 and RL_RS22745 and RL_RS04845 and RL_RS04840 and RL_RS04825 and RL_RS22730 and RL_RS22735 and RL_RS22740 and RL_RS04830 and RL_RS22720. Genes required for growth on minimal media
- NADH [cytosol_0] + 4.5 H+ [cytosol_0] + Ubiquinone-8 [cytosol_0] → NAD [cytosol_0] + 3.5 H+ [extracellular_0] + Ubiquinol-8 [cytosol_0]. NADH dehydrogenase (ubiquinone-8 & 3.5 protons) (EC 1.6.5.3), encoded by RL_RS08915 and RL_RS08845 and RL_RS08905 and RL_RS08885 and RL_RS08850 and RL_RS08875 and RL_RS08865 and RL_RS08840 and RL_RS08895 and RL_RS08890 and RL_RS08870 and RL_RS08880 and RL_RS08855 and RL_RS08900 and RL_RS08910. Genes required for growth on minimal media
- FADH2 + Ubiquinone-8 → FAD + Ubiquinol-8 in the cytosol_0. FADH2-dependent ubiquinone reduction, encoded by RL_RS08915 and RL_RS08845 and RL_RS08905 and RL_RS08885 and RL_RS08850 and RL_RS08875 and RL_RS08865 and RL_RS08840 and RL_RS08895 and RL_RS08890 and RL_RS08870 and RL_RS08880 and RL_RS08855 and RL_RS08900 and RL_RS08910. Genes required for growth on minimal media
- O2 + 4 H+ + 4 Cytochrome c2+ → 2 H2O + 4 Cytochrome c3+ in the cytosol_0. Ferrocytochrome-c:oxygen oxidoreductase (EC 1.9.3.1), encoded by (RL_RS05305 and RL_RS05310 and RL_RS05315 and RL_RS05320 and RL_RS05325 and RL_RS28405 and RL_RS28410 and RL_RS28415) or (RL_RS25960 and RL_RS25965 and RL_RS25970 and RL_RS28400 and RL_RS25975). Cox genes required for growth on minimal media
- 2 Cytochrome c3+ [cytosol_0] + Ubiquinol-8 [cytosol_0] → 2 H+ [extracellular_0] + 2 Cytochrome c2+ [cytosol_0] + Ubiquinone-8 [cytosol_0]. cytochrome C reductase (EC 1.10.2.2), encoded by RL_RS17940 and RL_RS17945 and RL_RS17950. Genes required for bacteroids

Genes: RL_RS05305, RL_RS05310, RL_RS05315, RL_RS05320, RL_RS05325, RL_RS28405, RL_RS28410, RL_RS28415, RL_RS25960, RL_RS25965, RL_RS25970, RL_RS28400, RL_RS25975, RL_RS04835, RL_RS22745, RL_RS04845, RL_RS04840, RL_RS04825, RL_RS22730, RL_RS22735, RL_RS22740, RL_RS04830, RL_RS22720, RL_RS08915, RL_RS08845, RL_RS08905, RL_RS08885, RL_RS08850, RL_RS08875, RL_RS08865, RL_RS08840, RL_RS08895, RL_RS08890, RL_RS08870, RL_RS08880, RL_RS08855, RL_RS08900, RL_RS08910, RL_RS17940, RL_RS17945, RL_RS17950